Cardiolipin Biosynthesis CL(10:0/18:2(9Z,11Z)/21:0/i-24:0) (SMP0178794)

Organism: Homo sapiens
Category: Metabolic

Summary:
Cardiolipin (CL) is an important component of the inner mitochondrial membrane where it constitutes about 20% of the total lipid composition. It is essential for the optimal function of numerous enzymes that are involved in mitochondrial energy metabolism (Wikipedia). Cardiolipin biosynthesis occurs mainly in the mitochondria, but there also exists an alternative synthesis route for CDP-diacylglycerol that takes place in the endoplasmic reticulum. This second route may supplement this pathway. All membrane-localized enzymes are coloured dark green in the image. First, dihydroxyacetone phosphate (or glycerone phosphate) from glycolysis is used by the cytosolic enzyme glycerol-3-phosphate dehydrogenase [NAD(+)] to synthesize sn-glycerol 3-phosphate. Second, the mitochondrial outer membrane enzyme glycerol-3-phosphate acyltransferase esterifies an acyl-group to the sn-1 position of sn-glycerol 3-phosphate to form 1-acyl-sn-glycerol 3-phosphate (lysophosphatidic acid or LPA). Third, the enzyme 1-acyl-sn-glycerol-3-phosphate acyltransferase converts LPA into phosphatidic acid (PA or 1,2-diacyl-sn-glycerol 3-phosphate) by esterifying an acyl-group to the sn-2 position of the glycerol backbone. PA is then transferred to the inner mitochondrial membrane to continue cardiolipin synthesis. Fourth, magnesium-dependent phosphatidate cytidylyltransferase catalyzes the conversion of PA into CDP-diacylglycerol. Fifth, CDP-diacylglycerol--glycerol-3-phosphate 3-phosphatidyltransferase synthesizes phosphatidylglycerophosphate (PGP). Sixth, phosphatidylglycerophosphatase and protein-tyrosine phosphatase dephosphorylates PGP to form phosphatidylglycerol (PG). Last, cardiolipin synthase catalyzes the synthesis of cardiolipin by transferring a phosphatidyl group from a second CDP-diacylglycerol to PG. It requires a divalent metal cation cofactor.

References:
PMID 16678169, PMID 21173190, PMID 22409430, PMID 18238778, PMID 16460752, PMID 24549054, PMID 7772607, PMID 14702039, PMID 17974005